580026.0 (lanl/friendlyNets): Pantothenate and CoA biosynthesis
Organism: Adlercreutzia mucosicola
13 reactions and 10 genes.
The model file names no subsystems; reactions are grouped by the subsystem or pathway that their identifiers have in BiGG, VMH, KEGG or MetaCyc, so a group may be only a fragment of its pathway.

reaction | equation | compartment | EC | gene rule | PMID
rxn06023_c0: CoA:apo-[acyl-carrier-protein] pantetheinephosphotransferase | apo-ACP + CoA <=> Adenosine 3-5-bisphosphate + ACP | cytosol | 2.7.8.-, 2.7.8.7 | WP_235715481.1 | -
rxn12510_c0: ATP:pantothenate 4'-phosphotransferase | ATP + PAN => ADP + H+ + 4-phosphopantothenate | cytosol | 2.7.1.33 | WP_028026374.1 or WP_084636348.1 | -
rxn09177_c0: (R)-4'-Phosphopantothenate:L-cysteine ligase | CTP + 4-phosphopantothenate + L-Cysteine => (R)-4'-Phosphopantothenoyl-L-cysteine + PPi + CMP + 2 H+ | cytosol | 6.3.2.5 | WP_051191017.1 | -
rxn02341_c0: N-[(R)-4'-Phosphopantothenoyl]-L-cysteine carboxy-lyase | H+ + (R)-4'-Phosphopantothenoyl-L-cysteine => CO2 + Phosphopantetheine | cytosol | 4.1.1.36 | WP_051191017.1 | -
rxn02175_c0: ATP:pantetheine-4'-phosphate adenylyltransferase | Phosphopantetheine + ATP => PPi + Dephospho-CoA | cytosol | 2.7.7.3 | WP_028026419.1 | -
rxn00100_c0: ATP:dephospho-CoA 3'-phosphotransferase | Dephospho-CoA + ATP => ADP + CoA + H+ | cytosol | 2.7.1.24 | WP_028026499.1 | -
rxn12512_c0: (R)-4'-Phosphopantothenate:L-cysteine ligase | ATP + L-Cysteine + 4-phosphopantothenate => PPi + AMP + 2 H+ + (R)-4'-Phosphopantothenoyl-L-cysteine | cytosol | 6.3.2.5, 6.3.2.51 | WP_051191017.1 | -
rxn03047_c0: ATP:pantothenate 4'-phosphotransferase | N-Pantothenoylcysteine + ATP => ADP + H+ + (R)-4'-Phosphopantothenoyl-L-cysteine | cytosol | 2.7.1.33 | WP_028026374.1 or WP_084636348.1 | -
rxn01790_c0: (R)-Pantoate:NADP+ 2-oxidoreductase | Pantoate + NADP <=> 2-Dehydropantoate + NADPH + H+ | cytosol | 1.1.1.169 | WP_028027186.1 | -
rxn00912_c0: 5,10-Methylenetetrahydrofolate:3-methyl-2-oxobutanoate hydroxymethyltransferase | H2O + 3-Methyl-2-oxobutanoate + 5-10-Methylenetetrahydrofolate <=> Tetrahydrofolate + 2-Dehydropantoate | cytosol | 2.1.2.11 | WP_028027189.1 | -
rxn02128_c0: ATP:pantothenate 4'-phosphotransferase | Pantetheine + ATP => ADP + H+ + Phosphopantetheine | cytosol | 2.7.1.33, 2.7.1.34 | WP_028026374.1 or WP_084636348.1 | -
rxn02186_c0: 2,3-Dihydroxy-3-methylbutanoate:NADP+ oxidoreductase (isomerizing) | ALCTT + NADPH + H+ <=> NADP + 2,3-Dihydroxy-isovalerate | cytosol | 1.1.1.86 | WP_028026254.1 | -
rxn00898_c0: 2,3-Dihydroxy-3-methylbutanoate hydro-lyase | 2,3-Dihydroxy-isovalerate => 3-Methyl-2-oxobutanoate + H2O | cytosol | 4.2.1.9 | WP_028026252.1 | -

Genes: WP_051191017.1, WP_028026252.1, WP_028026499.1, WP_028026419.1, WP_235715481.1, WP_028026374.1, WP_084636348.1, WP_028027186.1, WP_028027189.1, WP_028026254.1